Tyrosine metabolism in Zea mays
Subsystem of Saha2011- Genome-scale metabolic network of Zea mays (iRS1563) (LucianaMartins26/DielModels), a genome-scale metabolic model of Zea mays. It holds 42 reactions and 24 genes.
The model file names no subsystems; reactions are grouped by the subsystem or pathway that their identifiers have in BiGG, VMH, KEGG or MetaCyc, so a group may be only a fragment of its pathway.

reaction | equation | compartment | EC | gene rule | PMID
R00031_c_Day: 1,2-Benzenediol:oxygen oxidoreductase | Oxygen Day + 2 L-Tyrosine Day ⇌ 2 3,4-Dihydroxy-L-phenylalanine Day | cytoplasm Day | - | LOC103632103 and LOC103632103 | -
R00045_c_Day: 3,4-dihydroxy-L-phenylalanine:oxygen oxidoreductase | Oxygen Day + 2 3,4-Dihydroxy-L-phenylalanine Day ⇌ 2 H2O Day + 2 Dopaquinone Day | cytoplasm Day | - | LOC100304324 or LOC100282823 | -
R02080_c_Day: 3,4-Dihydroxy-L-phenylalanine carboxy-lyase | 3,4-Dihydroxy-L-phenylalanine Day → CO2 Day + Dopamine Day | cytoplasm Day | - | LOC103635621 or LOC103635621 or LOC103635621 | -
R04300_c_Day: 4-(2-Aminoethyl)-1,2-benzenediol:oxygen oxidoreductase(deaminating)(flavin-containing) | H2O Day + Oxygen Day + Dopamine Day → NH3 Day + H2O2 Day + 3,4-Dihydroxyphenylacetaldehyde Day | cytoplasm Day | - | LOC100285062 or LOC100285843 or LOC100285843 | -
R00737_c_Day: L-tyrosine ammonia-lyase (trans-p-hydroxycinnamate-forming) | L-Tyrosine Day ⇌ NH3 Day + 4-Coumarate Day | cytoplasm Day | - | - | -
R03300_c_Day: 3,4-Dihydroxyphenylacetaldehyde:NAD+ oxidoreductase | H2O Day + NAD+ Day + 3,4-Dihydroxyphenylacetaldehyde Day ⇌ NADH Day + 2 H+ Day + 3,4-Dihydroxyphenylacetate Day | cytoplasm Day | - | LOC100384722 | -
R04880_c_Day: 3,4-Dihydroxyphenylethyleneglycol:NAD+ oxidoreductase | NAD+ Day + 3,4-Dihydroxyphenylethyleneglycol Day ⇌ NADH Day + H+ Day + 3,4-Dihydroxymandelaldehyde Day | cytoplasm Day | - | LOC541648 | -
R01364_c_Day: 4-fumarylacetoacetate fumarylhydrolase | H+ Day + Fumarate Day + Acetoacetate Day ⇌ H2O Day + 4-Fumarylacetoacetate Day | cytoplasm Day | - | LOC103647427 | -
R03181_c_Day: 4-Maleylacetoacetate cis-trans-isomerase | 4-Maleylacetoacetate Day ⇌ 4-Fumarylacetoacetate Day | cytoplasm Day | - | LOC100501848 or LOC100501848 | -
R02519_c_Day: Homogentisate:oxygen 1,2-oxidoreductase (decyclizing) | Oxygen Day + Homogentisate Day ⇌ H+ Day + 4-Maleylacetoacetate Day | cytoplasm Day | - | LOC100216664 | -
R02699_c_Day: 4-Hydroxyphenylacetate:CoA ligase (AMP-forming) | ATP Day + CoA Day + 4-Hydroxyphenylacetate Day ⇌ Diphosphate Day + AMP Day + H+ Day + 4-Hydroxyphenylacetyl-CoA Day | cytoplasm Day | - | LOC103627785 and LOC103627785 | -
R03341_c_Day: 4-hydroxyphenylpyruvate carboxy-lyase | H+ Day + 3-(4-Hydroxyphenyl)pyruvate Day → CO2 Day + 4-Hydroxyphenylacetaldehyde Day | cytoplasm Day | - | LOC103646858 | -
R03674_c_Day: L-dopachrome:oxygen oxidoreductase | H+ Day + L-Dopachrome Day ⇌ CO2 Day + 5,6-Dihydroxyindole Day | cytoplasm Day | - | LOC100273486 | -
R04777_c_Day: rxn03268 | Glycine Day + 4-Hydroxyphenylacetyl-CoA Day → CoA Day + H+ Day + p-Hydroxyphenylacetylglycine Day | cytoplasm Day | - | LOC100279817 | -
R00736_c_Day: L-tyrosine carboxy-lyase (tyramine-forming) | L-Tyrosine Day ⇌ CO2 Day + Tyramine Day | cytoplasm Day | - | LOC542549 | -
R02382_c_Day: Tyramine:oxygen oxidoreductase(deaminating)(flavin-containing) | H2O Day + Oxygen Day + Tyramine Day → NH3 Day + H2O2 Day + 4-Hydroxyphenylacetaldehyde Day | cytoplasm Day | - | GRMZM2G076673 | -
R00736_p_Day: L-tyrosine carboxy-lyase (tyramine-forming) | L-Tyrosine Day ⇌ CO2 Day + Tyramine Day | periplasm Day | - | LOC100273383 | -
R01647_c_Day: rxn01203 | Pyruvate Day + Succinate semialdehyde Day ⇌ 2,4-Dihydroxyhept-2-enedioate Day | cytoplasm Day | - | - | -
R02518_c_Day: rxn01824 | NADPH Day + Oxygen Day + Homogentisate Day → H2O Day + NADP+ Day + CO2 Day + H+ Day + Gentisate aldehyde Day | cytoplasm Day | - | LOC100283955 | -
R03943_c_Day: rxn02771 | S-Adenosyl-L-methionine Day + N-Methyltyramine Day → S-Adenosyl-L-homocysteine Day + Hordenine Day | cytoplasm Day | - | - | -
R04134_c_Day: rxn02885 | 2-Hydroxyhepta-2,4-dienedioate Day → 2-Oxohept-3-enedioate Day | cytoplasm Day | - | LOC100274307 or LOC100382272 or LOC100283944 or LOC103653944 or LOC100382272 or LOC100382272 or LOC100191850 | -
R00031_c_Night: 1,2-Benzenediol:oxygen oxidoreductase | Oxygen Night + 2 L-Tyrosine Night ⇌ 2 3,4-Dihydroxy-L-phenylalanine Night | cytoplasm Night | - | - | -
R00045_c_Night: 3,4-dihydroxy-L-phenylalanine:oxygen oxidoreductase | Oxygen Night + 2 3,4-Dihydroxy-L-phenylalanine Night ⇌ 2 Dopaquinone Night + 2 H2O Night | cytoplasm Night | - | - | -
R02080_c_Night: 3,4-Dihydroxy-L-phenylalanine carboxy-lyase | 3,4-Dihydroxy-L-phenylalanine Night → Dopamine Night + CO2 Night | cytoplasm Night | - | - | -
R04300_c_Night: 4-(2-Aminoethyl)-1,2-benzenediol:oxygen oxidoreductase(deaminating)(flavin-containing) | H2O Night + Oxygen Night + Dopamine Night → NH3 Night + H2O2 Night + 3,4-Dihydroxyphenylacetaldehyde Night | cytoplasm Night | - | - | -
R00737_c_Night: L-tyrosine ammonia-lyase (trans-p-hydroxycinnamate-forming) | L-Tyrosine Night ⇌ 4-Coumarate Night + NH3 Night | cytoplasm Night | - | - | -
R03300_c_Night: 3,4-Dihydroxyphenylacetaldehyde:NAD+ oxidoreductase | 3,4-Dihydroxyphenylacetaldehyde Night + H2O Night + NAD+ Night ⇌ 3,4-Dihydroxyphenylacetate Night + NADH Night + 2 H+ Night | cytoplasm Night | - | - | -
R04880_c_Night: 3,4-Dihydroxyphenylethyleneglycol:NAD+ oxidoreductase | 3,4-Dihydroxyphenylethyleneglycol Night + NAD+ Night ⇌ 3,4-Dihydroxymandelaldehyde Night + NADH Night + H+ Night | cytoplasm Night | - | - | -
R01364_c_Night: 4-fumarylacetoacetate fumarylhydrolase | H+ Night + Fumarate Night + Acetoacetate Night ⇌ 4-Fumarylacetoacetate Night + H2O Night | cytoplasm Night | - | - | -
R03181_c_Night: 4-Maleylacetoacetate cis-trans-isomerase | 4-Maleylacetoacetate Night ⇌ 4-Fumarylacetoacetate Night | cytoplasm Night | - | - | -
R02519_c_Night: Homogentisate:oxygen 1,2-oxidoreductase (decyclizing) | Oxygen Night + Homogentisate Night ⇌ 4-Maleylacetoacetate Night + H+ Night | cytoplasm Night | - | - | -
R02699_c_Night: 4-Hydroxyphenylacetate:CoA ligase (AMP-forming) | 4-Hydroxyphenylacetate Night + ATP Night + CoA Night ⇌ 4-Hydroxyphenylacetyl-CoA Night + Diphosphate Night + AMP Night + H+ Night | cytoplasm Night | - | - | -
R03341_c_Night: 4-hydroxyphenylpyruvate carboxy-lyase | H+ Night + 3-(4-Hydroxyphenyl)pyruvate Night → CO2 Night + 4-Hydroxyphenylacetaldehyde Night | cytoplasm Night | - | - | -
R03674_c_Night: L-dopachrome:oxygen oxidoreductase | L-Dopachrome Night + H+ Night ⇌ 5,6-Dihydroxyindole Night + CO2 Night | cytoplasm Night | - | - | -
R04777_c_Night: rxn03268 | Glycine Night + 4-Hydroxyphenylacetyl-CoA Night → p-Hydroxyphenylacetylglycine Night + CoA Night + H+ Night | cytoplasm Night | - | - | -
R00736_c_Night: L-tyrosine carboxy-lyase (tyramine-forming) | L-Tyrosine Night ⇌ Tyramine Night + CO2 Night | cytoplasm Night | - | - | -
R02382_c_Night: Tyramine:oxygen oxidoreductase(deaminating)(flavin-containing) | H2O Night + Oxygen Night + Tyramine Night → 4-Hydroxyphenylacetaldehyde Night + NH3 Night + H2O2 Night | cytoplasm Night | - | - | -
R00736_p_Night: L-tyrosine carboxy-lyase (tyramine-forming) | L-Tyrosine Night ⇌ Tyramine Night + CO2 Night | periplasm Night | - | - | -
R01647_c_Night: rxn01203 | Pyruvate Night + Succinate semialdehyde Night ⇌ 2,4-Dihydroxyhept-2-enedioate Night | cytoplasm Night | - | - | -
R02518_c_Night: rxn01824 | NADPH Night + Oxygen Night + Homogentisate Night → Gentisate aldehyde Night + H2O Night + NADP+ Night + CO2 Night + H+ Night | cytoplasm Night | - | - | -
R03943_c_Night: rxn02771 | N-Methyltyramine Night + S-Adenosyl-L-methionine Night → Hordenine Night + S-Adenosyl-L-homocysteine Night | cytoplasm Night | - | - | -
R04134_c_Night: rxn02885 | 2-Hydroxyhepta-2,4-dienedioate Night → 2-Oxohept-3-enedioate Night | cytoplasm Night | - | - | -

Genes: LOC103632103, LOC100304324, LOC100282823, LOC542549, LOC100273383, LOC103647427, LOC103635621, GRMZM2G076673, LOC100283955, LOC100216664, LOC103627785, LOC100501848, LOC100384722, LOC103646858, LOC100273486, LOC100274307, LOC100382272, LOC100283944, LOC103653944, LOC100191850, LOC100285062, LOC100285843, LOC100279817, LOC541648